Terpenoid backbone biosynthesis in Yarrowia lipolytica
Subsystem of Genome-scale model of Yarrowia lipolytica W29 (yhong075-sketch/iyali26_gem), a genome-scale metabolic model of Yarrowia lipolytica. It holds 34 reactions and 9 genes.

1. cis-prenyltransferase step 01 (R217), EC 2.5.1.29, 2.5.1.-
   farnesyl diphosphate + isopentenyl diphosphate + 3 H+_p+1 → diphosphate + geranylgeranyl diphosphate  (lipid particle)
   Genes: YALI1_C26036g or YALI1_D21543g

2. cis-prenyltransferase step 02 (R218), EC 2.5.1.81, 2.5.1.-
   isopentenyl diphosphate + geranylgeranyl diphosphate → diphosphate + pentaprenyl diphosphate  (lipid particle)
   Genes: YALI1_C26036g or YALI1_D21543g

3. cis-prenyltransferase step 03 (R219), EC 2.5.1.-
   isopentenyl diphosphate + pentaprenyl diphosphate → diphosphate + hexaprenyl diphosphate  (lipid particle)
   Genes: YALI1_C26036g or YALI1_D21543g

4. cis-prenyltransferase step 04 (R220), EC 2.5.1.-
   isopentenyl diphosphate + hexaprenyl diphosphate → diphosphate + heptaprenyl diphosphate  (lipid particle)
   Genes: YALI1_C26036g or YALI1_D21543g

5. cis-prenyltransferase step 05 (R221), EC 2.5.1.-
   isopentenyl diphosphate + heptaprenyl diphosphate → diphosphate + octaprenyl diphosphate  (lipid particle)
   Genes: YALI1_C26036g or YALI1_D21543g

6. cis-prenyltransferase step 06 (R222), EC 2.5.1.85, 2.5.1.-
   isopentenyl diphosphate + octaprenyl diphosphate → diphosphate + nonaprenyl diphosphate  (lipid particle)
   Genes: YALI1_C26036g or YALI1_D21543g

7. cis-prenyltransferase step 07 (R223), EC 2.5.1.-
   isopentenyl diphosphate + nonaprenyl diphosphate → diphosphate + decaprenyl diphosphate  (lipid particle)
   Genes: YALI1_C26036g or YALI1_D21543g

8. cis-prenyltransferase step 08 (R224), EC 2.5.1.87, 2.5.1.-
   isopentenyl diphosphate + decaprenyl diphosphate → diphosphate + undecaprenyl diphosphate  (lipid particle)
   Genes: YALI1_C26036g or YALI1_D21543g

9. cis-prenyltransferase step 09 (R225), EC 2.5.1.87, 2.5.1.-
   isopentenyl diphosphate + undecaprenyl diphosphate → diphosphate + dodecaprenyl diphosphate  (lipid particle)
   Genes: YALI1_C26036g or YALI1_D21543g

10. cis-prenyltransferase step 10 (R226), EC 2.5.1.87, 2.5.1.-
   isopentenyl diphosphate + dodecaprenyl diphosphate → diphosphate + tridecaprenyl diphosphate  (lipid particle)
   Genes: YALI1_C26036g or YALI1_D21543g

11. cis-prenyltransferase step 11 (R227), EC 2.5.1.87, 2.5.1.-
   isopentenyl diphosphate + tridecaprenyl diphosphate → diphosphate + tetradecaprenyl diphosphate  (lipid particle)
   Genes: YALI1_C26036g or YALI1_D21543g

12. cis-prenyltransferase step 12 (R228), EC 2.5.1.87, 2.5.1.-
   isopentenyl diphosphate + tetradecaprenyl diphosphate → diphosphate + pentadecaprenyl diphosphate  (lipid particle)
   Genes: YALI1_C26036g or YALI1_D21543g

13. cis-prenyltransferase step 13 (R229), EC 2.5.1.87, 2.5.1.-
   isopentenyl diphosphate + pentadecaprenyl diphosphate → diphosphate + hexadecaprenyl diphosphate  (lipid particle)
   Genes: YALI1_C26036g or YALI1_D21543g

14. cis-prenyltransferase step 14 (R230), EC 2.5.1.87, 2.5.1.-
   isopentenyl diphosphate + hexadecaprenyl diphosphate ⇌ diphosphate + heptadecaprenyl diphosphate  (lipid particle)
   Genes: YALI1_C26036g or YALI1_D21543g

15. cis-prenyltransferase step 15 (R231), EC 2.5.1.87, 2.5.1.-
   isopentenyl diphosphate + heptadecaprenyl diphosphate ⇌ diphosphate + octadecaprenyl diphosphate  (lipid particle)
   Genes: YALI1_C26036g or YALI1_D21543g

16. cis-prenyltransferase step 16 (R232), EC 2.5.1.87, 2.5.1.-
   isopentenyl diphosphate + octadecaprenyl diphosphate → diphosphate + nonadecaprenyl diphosphate  (lipid particle)
   Genes: YALI1_C26036g or YALI1_D21543g

17. cis-prenyltransferase step 17 (R233), EC 2.5.1.87, 2.5.1.-
   isopentenyl diphosphate + nonadecaprenyl diphosphate → diphosphate + icosaprenyl diphosphate  (lipid particle)
   Genes: YALI1_C26036g or YALI1_D21543g

18. cis-prenyltransferase step 18 (R234), EC 2.5.1.87, 2.5.1.-
   isopentenyl diphosphate + icosaprenyl diphosphate → diphosphate + henicosaprenyl diphosphate  (lipid particle)
   Genes: YALI1_C26036g or YALI1_D21543g

19. cis-prenyltransferase step 19 (R235), EC 2.5.1.87, 2.5.1.-
   isopentenyl diphosphate + henicosaprenyl diphosphate → diphosphate + docosaprenyl diphosphate  (lipid particle)
   Genes: YALI1_C26036g or YALI1_D21543g

20. dimethylallyltranstransferase (R282), EC 2.5.1.1, 2.5.1.10
   isopentenyl diphosphate + prenyl diphosphate → diphosphate + geranyl diphosphate  (cytoplasm)
   Genes: YALI1_E06759g

21. geranyltranstransferase (R322), EC 2.5.1.10, 2.5.1.1
   isopentenyl diphosphate + geranyl diphosphate → diphosphate + farnesyl diphosphate + 3 H+_p+1  (cytoplasm)
   Genes: YALI1_E06759g

22. farnesyltranstransferase (R295), EC 2.5.1.29
   isopentenyl diphosphate + farnesyl diphosphate + 3 H+_p+1 → diphosphate + geranylgeranyl diphosphate  (cytoplasm)
   Genes: YALI1_D21022g

23. geranylgeranyltranstransferase (R321), EC 2.5.1.-, 2.5.1.81
   isopentenyl diphosphate + geranylgeranyl diphosphate → diphosphate + pentaprenyl diphosphate  (cytoplasm)

24. hydroxymethylglutaryl CoA reductase (R410), EC 1.1.1.34
   2 H+_p+1 + 2 NADPH + 3-hydroxy-3-methylglutaryl-CoA → 2 NADP(+)_C21H28N7O17P3 + CoA + (R)-mevalonate  (cytoplasm)
   Genes: YALI1_E05731g

25. mevalonate kinase (atp) (R553), EC 2.7.1.36
   ATP + (R)-mevalonate → ADP + (R)-5-phosphomevalonic acid  (cytoplasm)
   Genes: YALI1_B21004g

26. phosphomevalonate kinase (R646), EC 2.7.4.2
   ATP + (R)-5-phosphomevalonic acid → ADP + (R)-5-diphosphomevalonic acid  (cytoplasm)
   Genes: COBRAProtein569

27. mevalonate pyrophoshate decarboxylase (R557), EC 4.1.1.33
   ATP + (R)-5-diphosphomevalonic acid → phosphate + CO2 + ADP + isopentenyl diphosphate  (cytoplasm)
   Genes: YALI1_F08363g

28. isopentenyl-diphosphate D-isomerase (R495), EC 5.3.3.2
   isopentenyl diphosphate ⇌ prenyl diphosphate  (cytoplasm)
   Genes: YALI1_F06018g

29. Geranyl-diphosphate:isopentenyl-diphosphate geranyltrans-transferase (R2179), EC 2.5.1.1, 2.5.1.10
   isopentenyl diphosphate + geranyl diphosphate → diphosphate + trans,trans-Farnesyl diphosphate  (cytoplasm)
   Genes: YALI1_D21022g or YALI1_E06759g

30. (2E,6E)-farnesyl-diphosphate:isopentenyl-diphosphate cistransferase (adding 10-55 isopentenyl units) (R2180), EC 2.5.1.-
   2 H+_p+1 + isopentenyl diphosphate + trans,trans-Farnesyl diphosphate → diphosphate + Dehydrodolichol diphosphate  (cytoplasm)
   Genes: YALI1_C26036g or YALI1_D21543g

31. NO NAME (R2178)
   6.5 oxygen + Dehydrodolichol diphosphate → 3 H2O + 5 CO2 + Dolichyl diphosphate  (cytoplasm)

32. mevalonate kinase (ctp) (R554), EC 2.7.1.36
   CTP + (R)-mevalonate → CDP + (R)-5-phosphomevalonic acid  (cytoplasm)
   Genes: YALI1_B21004g

33. mevalonate kinase (gtp) (R555), EC 2.7.1.36
   GTP + (R)-mevalonate → GDP + (R)-5-phosphomevalonic acid  (cytoplasm)
   Genes: YALI1_B21004g

34. mevalonate kinase (UTP) (R556), EC 2.7.1.36
   UTP + (R)-mevalonate → UDP + (R)-5-phosphomevalonic acid  (cytoplasm)
   Genes: YALI1_B21004g

Genes: YALI1_C26036g, YALI1_D21543g, YALI1_E06759g, YALI1_D21022g, YALI1_E05731g, YALI1_F06018g, YALI1_B21004g, YALI1_F08363g, COBRAProtein569